GCF_000154205.1_ASM15420v1_genomic (zimmmermann-kogadeeva-group/GEMsembler): pyrimidine deoxyribonucleotides biosynthesis from CTP
Organism: an organism or community that the file does not name
22 reactions and 31 genes.

- H2O + ATP -> H+ + ADP + Phosphate in the cytosol. ATP phosphohydrolase (protein-secreting) (EC 7.6.2.2, 3.6.3.44), encoded by (NZ_DS362220.1_156118_154391 or NZ_DS362220.1_280963_281724 or NZ_DS362223.1_8180_8917 or NZ_DS362234.1_57484_58146 or NZ_DS362239.1_44210_42375 or NZ_DS362241.1_88526_86976 or NZ_DS362242.1_94551_96146 or NZ_DS362243.1_160065_160736 or NZ_DS362244.1_148924_150549 or NZ_DS362244.1_50205_51776 or NZ_DS362244.1_131730_131065 or NZ_DS362245.1_74772_73180 or NZ_DS362247.1_6200_5442 or NZ_DS362249.1_342942_341128 or NZ_DS362249.1_114550_113810 or NZ_DS362249.1_32964_32311) and (NZ_DS362236.1_14034_11236 or NZ_DS362240.1_78205_75455) and (NZ_DS362243.1_3359_5104 or NZ_DS362246.1_82022_80523) and NZ_DS362243.1_26043_24772 and (NZ_DS362243.1_5254_6573 or NZ_DS362246.1_86974_85475) and (NZ_DS362243.1_2500_3336 or NZ_DS362246.1_80329_79448) and NZ_DS362243.1_1893_2480 and NZ_DS362244.1_145035_143977 and NZ_DS362246.1_138161_137496.
- ATP + 2'-Deoxy-5-hydroxymethylcytidine-5'-diphosphate <-> ADP + 2'-Deoxy-5-hydroxymethylcytidine-5'-triphosphate in the cytosol. ATP:2'-deoxy-5-hydroxymethylcytidine-5'-diphosphate phosphotransferase (EC 2.7.4.6), no gene assigned.
- ATP + UDP <-> ADP + UTP in the cytosol. ATP:UDP phosphotransferase (EC 2.7.4.6), no gene assigned.
- ATP + GDP <-> ADP + GTP in the cytosol. ATP:GDP phosphotransferase (EC 2.7.4.6), no gene assigned.
- ATP + NDP <-> ADP + NTP in the cytosol. ATP:nucleoside-diphosphate phosphotransferase (EC 2.7.4.6), no gene assigned.
- ATP + CDP <-> ADP + CTP in the cytosol. ATP:CDP phosphotransferase (EC 2.7.4.6), no gene assigned.
- ATP + IDP <-> ADP + ITP in the cytosol. ATP:IDP phosphotransferase (EC 2.7.4.6), no gene assigned.
- H+ + H2O + dCMP -> NH3 + dUMP in the cytosol. dCMP aminohydrolase (EC 3.5.4.12), encoded by NZ_DS362220.1_25009_25404.
- 5-10-Methylenetetrahydrofolate + dUMP -> Dihydrofolate + dTMP in the cytosol. 5,10-Methylenetetrahydrofolate:dUMP C-methyltransferase (EC 2.1.1.45), encoded by NZ_DS362242.1_113013_113804.
- 5-10-Methylenetetrahydrofolate + dUMP + FMNH2 <-> H+ + FMN + Tetrahydrofolate + dTMP in the cytosol. TMDSf (EC 2.1.1.45), encoded by NZ_DS362242.1_113013_113804.
- ATP + dTDP <-> ADP + TTP in the cytosol. ATP:dTDP phosphotransferase (EC 2.7.4.6), no gene assigned.
- ATP + dIDP <-> ADP + dITP in the cytosol. ATP:dIDP phosphotransferase (EC 2.7.4.6), no gene assigned.
- H+ + H2O + CMP -> NH3 + UMP in the cytosol. dCMP deaminase (CMP) (EC 3.5.4.12), encoded by NZ_DS362220.1_25009_25404.
- ATP + dADP <-> ADP + dATP in the cytosol. ATP:dADP phosphotransferase (EC 2.7.4.6), no gene assigned.
- ATP + dGDP <-> ADP + dGTP in the cytosol. ATP:dGDP phosphotransferase (EC 2.7.4.6), no gene assigned.
- ATP + dCDP <-> ADP + dCTP in the cytosol. ATP:dCDP phosphotransferase (EC 2.7.4.6), no gene assigned.
- ATP + dUDP <-> ADP + dUTP in the cytosol. ATP:dUDP phosphotransferase (EC 2.7.4.6), no gene assigned.
- ADP + trdrd -> H2O + dADP + trdox in the cytosol. 2'-Deoxyadenosine 5'-diphosphate:oxidized-thioredoxin 2'-oxidoreductase (EC 1.17.4.1), encoded by NZ_DS362242.1_189446_191329.
- H2O + trdox + 2'-Deoxyribonucleoside diphosphate <-> trdrd + Ribonucleoside diphosphate in the cytosol. 2'-Deoxyribonucleoside diphosphate:oxidized-thioredoxin 2'-oxidoreductase (EC 1.17.4.1), encoded by NZ_DS362242.1_189446_191329.
- GDP + trdrd -> H2O + dGDP + trdox in the cytosol. 2'-Deoxyguanosine 5'-diphosphate:oxidized-thioredoxin 2'-oxidoreductase (EC 1.17.4.1), encoded by NZ_DS362242.1_189446_191329.
- UDP + trdrd -> H2O + dUDP + trdox in the cytosol. 2'-Deoxyuridine 5'-diphosphate:oxidized-thioredoxin 2'-oxidoreductase (EC 1.17.4.1), encoded by NZ_DS362242.1_189446_191329.
- CDP + trdrd -> H2O + dCDP + trdox in the cytosol. 2'-Deoxycytidine diphosphate:oxidized-thioredoxin 2'-oxidoreductase (EC 1.17.4.1), encoded by NZ_DS362242.1_189446_191329.

Genes: NZ_DS362220.1_156118_154391, NZ_DS362220.1_280963_281724, NZ_DS362223.1_8180_8917, NZ_DS362234.1_57484_58146, NZ_DS362239.1_44210_42375, NZ_DS362241.1_88526_86976, NZ_DS362242.1_94551_96146, NZ_DS362243.1_160065_160736, NZ_DS362244.1_148924_150549, NZ_DS362244.1_50205_51776, NZ_DS362244.1_131730_131065, NZ_DS362245.1_74772_73180, NZ_DS362247.1_6200_5442, NZ_DS362249.1_342942_341128, NZ_DS362249.1_114550_113810, NZ_DS362249.1_32964_32311, NZ_DS362236.1_14034_11236, NZ_DS362240.1_78205_75455, NZ_DS362243.1_3359_5104, NZ_DS362246.1_82022_80523, NZ_DS362243.1_26043_24772, NZ_DS362243.1_5254_6573, NZ_DS362246.1_86974_85475, NZ_DS362243.1_2500_3336, NZ_DS362246.1_80329_79448, NZ_DS362243.1_1893_2480, NZ_DS362244.1_145035_143977, NZ_DS362246.1_138161_137496, NZ_DS362220.1_25009_25404, NZ_DS362242.1_113013_113804, NZ_DS362242.1_189446_191329